# Nucleotide excision repair - Methanosarcina mazei Go1
KEGG pathway mma03420
Organism: Methanosarcina mazei Go1 (Prokaryotes > Archaea > Methanobacteriota > Methanosarcina)
Derived from the reference map by orthology, which does not show that the pathway is active here.
Class: Genetic Information Processing > Replication and repair

Genes
  MM_3291: Excinuclease ABC, subunit [K03701]
  MM_3289: Excinuclease ABC, subunit [K03702]
  MM_3290: Excinuclease ABC, subunit [K03703]
